Organism: Rattus norvegicus
Category: Metabolic

## Description
A triglyceride (TG, triacylglycerol, TAG, or triacylglyceride) is an ester derived from glycerol and three fatty acids. Triglycerides are the main constituents of body fat in humans and other animals, as well as vegetable fat. They are also present in the blood to enable the bidirectional transference of adipose fat and blood glucose from the liver, and are a major component of human skin oils (Wikipedia). De novo biosynthesis of triglycerides is also known as the phosphatidic acid pathway, and it is mainly associated with the liver and adipose tissue. All membrane-localized enzymes are coloured dark green in the image. First, dihydroxyacetone phosphate (or glycerone phosphate) from glycolysis is used by the cytosolic enzyme glycerol-3-phosphate dehydrogenase [NAD(+)] to synthesize sn-glycerol 3-phosphate. Second, the mitochondrial outer membrane enzyme glycerol-3-phosphate acyltransferase esterifies an acyl-group to the sn-1 position of sn-glycerol 3-phosphate to form 1-acyl-sn-glycerol 3-phosphate (lysophosphatidic acid or LPA). The next three steps are localized to the endoplasmic reticulum membrane. The enzyme 1-acyl-sn-glycerol-3-phosphate acyltransferase converts LPA into phosphatidic acid (1,2-diacyl-sn-glycerol 3-phosphate) by esterifying an acyl-group to the sn-2 position of the glycerol backbone. Next, magnesium-dependent phosphatidate phosphatase catalyzes the conversion of phosphatidic acid into diacylglycerol. Last, the enzyme diacylglycerol O-acyltransferase synthesizes triacylglycerol from diacylglycerol and a fatty acyl-CoA.

## Reactions and transport
1. NADH + Dihydroxyacetone phosphate + Hydrogen Ion => NAD + Glycerol 3-phosphate; catalyst: Glycerol-3-phosphate dehydrogenase [NAD(+)], cytoplasmic (Gpd1l)
2. Docosanoyl-CoA + Glycerol 3-phosphate => Coenzyme A + LPA(22:0/0:0); catalyst: Glycerol-3-phosphate acyltransferase 2, mitochondrial (Gpat2)
3. Transport: LPA(22:0/0:0) [Mitochondrial Outer Membrane] => LPA(22:0/0:0) [Endoplasmic Reticulum Membrane]
4. Decanoyl-CoA + LPA(22:0/0:0) => Coenzyme A + PA(22:0/10:0); catalyst: 1-acylglycerol-3-phosphate O-acyltransferase 1
5. Water + PA(22:0/10:0) => DG(22:0/10:0/0:0) + Phosphate; catalyst: Lipin 2
6. DG(22:0/10:0/0:0) + Decanoyl-CoA => Coenzyme A + TG(22:0/10:0/10:0); catalyst: Diacylglycerol O-acyltransferase (Dgat1)

## Linked pathways
Glycolysis via Dihydroxyacetone phosphate

## Proteins
Glycerol-3-phosphate dehydrogenase [NAD(+)] (Gpd1l, D3ZAP9); Glycerol-3-phosphate acyltransferase 2, mitochondrial (Gpat2, D3ZI76); 1-acylglycerol-3-phosphate O-acyltransferase 1; Lipin 2; Diacylglycerol O-acyltransferase 1 (Dgat1, Q9ERM3)

## Metabolites
Coenzyme A; DG(22:0/10:0/0:0); Decanoyl-CoA; Dihydroxyacetone phosphate; Docosanoyl-CoA; Glycerol 3-phosphate; Hydrogen Ion; LPA(22:0/0:0); NAD; NADH; PA(22:0/10:0); Phosphate; TG(22:0/10:0/10:0); Water

Pathway: De Novo Triacylglycerol Biosynthesis TG(22:0/10:0/10:0) (SMP0104740, PW105781)